One subsystem of Path2Models BMID000000141457, a genome-scale metabolic model of Denitrovibrio acetiphilus (strain DSM 12809 / N2460): 2 reactions and 2 genes.
The model assigns no subsystems; reactions are grouped by the KEGG pathway of their KEGG reaction, so a group may be only a fragment of its pathway. Arrows are two-way because the pipeline did not curate directions.

1. L-tyrosine:2-oxoglutarate aminotransferase, EC 2.6.1.1, 2.6.1.5, 2.6.1.57, 2.6.1.9
   2-oxoglutarate + L-tyrosine zwitterion <-> 3-(4-hydroxyphenyl)pyruvate + L-glutamate  (intracellular)
   Genes: Dacet_1550 or Dacet_2957
   KEGG R00734

2. L-Tyrosine:oxygen oxidoreductase (deaminating), EC 1.4.3.2
   H(+) + H2O + dioxygen + L-tyrosine zwitterion <-> H(+) + NH4(+) + 3-(4-hydroxyphenyl)pyruvate + hydrogen peroxide  (intracellular)
   Genes: Dacet_1550 or Dacet_2957
   KEGG R00729

Genes: Dacet_1550, Dacet_2957

Subsystem: Isoquinoline alkaloid biosynthesis